Terpenoid backbone biosynthesis in Lactobacillus fermentum IFO 3956
Subsystem of AGORA2 Lactobacillus fermentum IFO 3956, a genome-scale metabolic model of Lactobacillus fermentum IFO 3956, version 2.01. It holds 11 reactions and 7 genes.
Reactions are grouped by the subsystem they have in other AGORA2 strains.

1. 4-(cytidine 5-diphospho)-2-C-methyl-D-erythritol kinase, EC 2.7.1.148
   4-(cytidine 5-diphospho)-2-C-methyl-D-erythritol + ATP -> 2-phospho-4-(cytidine 5-diphospho)-2-C-methyl-D-erythritol + ADP + H+  (cytoplasm)
   Genes: 334390.12.peg.217

2. 1-deoxy-D-xylulose 5-phosphate synthase, EC 4.1.3.37
   Glyceraldehyde 3-phosphate + H+ + Pyruvate -> CO2 + 1-deoxy-D-xylulose 5-phosphate  (cytoplasm)
   Genes: 334390.5.1110.peg or 334390.5.1794.peg

3. geranylgeranyltransferase, EC 2.5.1.32
   2 2-trans,6-trans,10-trans-geranylgeranyl diphosphate(3-) <-> Prephytoene diphosphate + Diphosphate  (cytoplasm)
   Genes: 334390.12.peg.2067

4. geranylgeranyltransferase, EC 2.5.1.32
   Prephytoene diphosphate <-> Phytoene + Diphosphate  (cytoplasm)
   Genes: 334390.12.peg.2067

5. geranylgeranyltransferase, EC 2.5.1.32
   Prephytoene diphosphate <-> 15-cis-Phytoene + Diphosphate  (cytoplasm)
   Genes: 334390.12.peg.2067

6. geranylgeranyltranstransferase, EC 2.5.1.81
   2-trans,6-trans,10-trans-geranylgeranyl diphosphate(3-) + Isopentenyl diphosphate -> all-trans-Pentaprenyl diphosphate + Diphosphate  (cytoplasm)
   Genes: 334390.12.peg.1449 or 334390.12.peg.1279

7. trans-pentaprenyltranstransferase, EC 2.5.1.90
   Isopentenyl diphosphate + all-trans-Pentaprenyl diphosphate -> all-trans-Hexaprenyl diphosphate + Diphosphate  (cytoplasm)
   Genes: 334390.12.peg.1449 or 334390.12.peg.1279

8. trans-hexaprenyltranstransferase, EC 2.5.1.30
   all-trans-Hexaprenyl diphosphate + Isopentenyl diphosphate -> all-trans-Heptaprenyl diphosphate + Diphosphate  (cytoplasm)
   Genes: 334390.12.peg.1279 or 334390.12.peg.1449

9. all-trans-Heptaprenyltransferase, EC 2.5.1.90
   all-trans-Heptaprenyl diphosphate + Isopentenyl diphosphate -> all-trans-Octaprenyl diphosphate + Diphosphate  (cytoplasm)
   Genes: 334390.12.peg.1449

10. di-trans,poly-cis-Decaprenyl-diphosphate:isopentenyl-diphosphate, EC 2.5.1.31
   7 Isopentenyl diphosphate + trans,trans,cis-Geranylgeranyl diphosphate -> 7 Diphosphate + Undecaprenyl diphosphate  (cytoplasm)
   Genes: 334390.12.peg.824

11. Hexaprenyl-pyrophosphate-synthase, EC 2.5.1.83
   Farnesyl diphosphate + 3 Isopentenyl diphosphate -> all-trans-Hexaprenyl diphosphate + 3 Diphosphate  (cytoplasm)